iCdJ794_metdraw (csbl/Jenior_CdifficileGENRE_2021): Lysine biosynthesis
Organism: Clostridioides difficile 630
7 reactions and 5 genes.
The model file names no subsystems; reactions are grouped by the subsystem or pathway that their identifiers have in BiGG, VMH, KEGG or MetaCyc, so a group may be only a fragment of its pathway.

reaction | equation | compartment | EC | gene rule | PMID
Acetyl-CoA:L-2,3,4,5-tetrahydrodipicolinate N2-acetyltransferase | H2O + tetrahydrodipicolinate + Acetyl-CoA ⇌ CoA + L-2-Acetamido-6-oxopimelate | cytosol | 2.3.1.89 | 272563.8.peg.3380 | -
LL-2,6-Diaminoheptanedioate 2-epimerase | LL-2,6-Diaminopimelate ⇌ meso-2,6-Diaminopimelate | cytosol | 5.1.1.7 | 272563.8.peg.2715 | -
meso-2,6-diaminoheptanedioate carboxy-lyase (L-lysine-forming) | H+ + meso-2,6-Diaminopimelate → CO2 + L-Lysine | cytosol | 4.1.1.20 | 272563.8.peg.1897 or 272563.8.peg.2160 | -
UDP-N-acetylmuramoyl-L-alanyl-D-glutamate:(L)-meso-2,6-diaminoheptanedioate gamma-ligase (ADP-forming) | UDP-N-acetylmuramoyl-L-alanyl-D-glutamate + ATP + meso-2,6-Diaminopimelate → H+ + ADP + UDP-N-acetylmuramoyl-L-alanyl-D-gamma-glutamyl-meso-2-6-diaminopimelate + Phosphate | cytosol | 6.3.2.13 | test | -
UDP-N-acetylmuramoyl-L-alanyl-D-glutamyl-meso-2,6-diaminoheptanedioate:D-alanyl-D-alanine ligase(ADP-forming) | ATP + Ala-Ala + UDP-N-acetylmuramoyl-L-alanyl-D-gamma-glutamyl-meso-2-6-diaminopimelate → ADP + H+ + UDP-N-acetylmuramoyl-L-alanyl-D-glutamyl-6-carboxy-L-lysyl-D-alanyl- D-alanine + Phosphate | cytosol | 6.3.2.10, 6.3.2.15 | test | -
UDP-N-acetylmuramoyl-L-alanyl-D-glutamyl-meso-2,6-diaminoheptanedioate:D-alanyl-D-alanine ligase(ADP-forming) | Ala-Ala + ATP + UDP-N-acetylmuramoyl-L-alanyl-D-gamma-glutamyl-meso-2-6-diaminopimelate → ADP + Phosphate + H+ + UDP-N-acetylmuramoyl-L-alanyl-D-glutamyl-6-carboxy-L-lysyl-D-alanyl- D-alanine | cytosol | 6.3.2.10, 6.3.2.15 | test | -
2,3,4,5-Tetrahydrodipicolinate:NAD+ oxidoreductase | NAD + tetrahydrodipicolinate ⇌ NADH + Dihydrodipicolinate + H+ | cytosol | 1.3.1.26 | test | -